A KEGG organism pathway
Organism: Marinobacter nanhaiticus (Prokaryotes > Bacteria > other Gammaproteobacteria > Marinobacter)
Projected from a reference pathway through KEGG orthologs, so not all of it need apply to this organism.
Only part of this genome's gene assignments is listed here.

Reactions:
Phenol => 4-Hydroxybenzoate. 4-Hydroxybenzoate <=> Phenol + CO2 (R01238, EC 4.1.1.61). Catalysed by flavin prenyltransferase: ubiX (RE428_36370).

Name of this pathway: Degradation of aromatic compounds - Marinobacter nanhaiticus
KEGG pathway mnk01220
Class: Pathway map

Microorganisms are known to be capable of degrading diverse chemical substances including man-made chemicals in the environment that are mostly aromatic compounds. This diagram illustrates combination patterns of reaction modules for biodegradation of aromatic compounds, consisting of three main types of ring dihydroxylation modules, followed by meta- or ortho-cleavage modules, together with an optional preprocessing module for converting methyl group to carboxyl group on the aromatic ring.
